Butanoate metabolism in Megasphaera sp. NM10
Subsystem of 1273103.0 (lanl/friendlyNets), a genome-scale metabolic model of Megasphaera sp. NM10. It holds 4 reactions and 6 genes.
The model file names no subsystems; reactions are grouped by the subsystem or pathway that their identifiers have in BiGG, VMH, KEGG or MetaCyc, so a group may be only a fragment of its pathway.

- Butyryl-CoA + Acetate ⇌ Butyrate + Acetyl-CoA in the cytosol. Butanoyl-CoA:acetate CoA-transferase (EC 2.8.3.8), encoded by EPP17978.1 or EPP14945.1.
- ATP + CoA + Acetoacetate → PPi + AMP + H+ + Acetoacetyl-CoA in the cytosol. Acetoacetate:CoA ligase (AMP-forming) (EC 6.2.1.16), encoded by EPP18089.1 or EPP18088.1.
- 3-Butenoyl-CoA ⇌ Crotonyl-CoA in the cytosol. Vinylacetyl-CoA delta3-delta2-isomerase (EC 5.3.3.3), encoded by EPP18069.1.
- (2S)-2-hydroxy-2-methyl-3-oxobutanoate + H+ → (-)-acetoin + CO2 in the cytosol. (S)-2-Hydroxy-2-methyl-3-oxobutanoate carboxy-lyase (EC 4.1.1.5), encoded by EPP18361.1.

Genes: EPP17978.1, EPP14945.1, EPP18089.1, EPP18088.1, EPP18069.1, EPP18361.1